# Riboflavin metabolism - Bifidobacterium animalis RH
KEGG pathway banm00740
Organism: Bifidobacterium animalis RH (Prokaryotes > Bacteria > Actinomycetota > Bifidobacterium)
Projected from a reference pathway through KEGG orthologs, so not all of it need apply to this organism.
Class: Metabolism > Metabolism of cofactors and vitamins

Reactions
  Riboflavin => FMN. ATP + Riboflavin <=> ADP + FMN (R00549, EC 2.7.1.26). Catalysed by riboflavin kinase / FMN adenylyltransferase: EN10_02115.
  FMN => FAD. ATP + FMN <=> Diphosphate + FAD (R00161, EC 2.7.7.2). Catalysed by riboflavin kinase / FMN adenylyltransferase: EN10_02115.
  FMN => Reduced FMN. Reduced FMN + NADP+ <=> FMN + NADPH + H+ (R05706, EC 1.5.1.38). Catalysed by FMN reductase (NADPH): EN10_07960.
  Dimethylallyl diphosphate => Dimethylallyl phosphate. Dimethylallyl diphosphate + H2O <=> Dimethylallyl phosphate + Orthophosphate (R12896, EC 3.6.1.-). Catalysed by ADP-ribose diphosphatase: EN10_04980.
  Prenol => Dimethylallyl phosphate. Prenol + ATP <=> Dimethylallyl phosphate + ADP (R12897, EC 2.7.1.-). Catalysed by hydroxyethylthiazole kinase: EN10_06275.
